AGORA2 Escherichia coli EC1734: Naphthalene degradation
Organism: Escherichia coli EC1734
5 reactions and 3 genes.

1. salicylate,NADH:oxygen oxidoreductase, EC 1.14.13.1
   4-Hydroxymethylsalicylate + 2 H+ + NADH + O2 => 4-Hydroxymethylcatechol + CO2 + H2O + NAD+  (cytosol)
   Genes: WP_000170147.1

2. salicylate,NADH:oxygen oxidoreductase, EC 1.14.13.1
   2 H+ + m-Cresotic acid + NADH + O2 => 4-Methylcatechol + CO2 + H2O + NAD+  (cytosol)
   Genes: WP_000170147.1

3. Spore photoproduct lyase (EC 4.1.99.-)
   2-Methylnaphthalene + Fumarate => Naphthyl-2-methyl-succinic acid  (cytosol)
   Genes: WP_001076997.1

4. Acetyl-CoA:acetoacetyl-CoA transferase, alpha subunit (EC 2.8.3.8), EC 2.8.3.-
   Naphthyl-2-methyl-succinic acid + Succinyl-CoA <=> Naphthyl-2-methyl-succinyl-CoA + Succinate  (cytosol)
   Genes: ECEC1734_RS14655 and ECEC1734_RS14655

5. salicylate,NADH:oxygen oxidoreductase, EC 1.14.13.1
   3-Methylsalicylate + 2 H+ + NADH + O2 => 3-Methylcatechol + CO2 + H2O + NAD+  (cytosol)
   Genes: WP_000170147.1

Genes: WP_000170147.1, WP_001076997.1, ECEC1734_RS14655